One subsystem of Generated by homology with MetaCyc database (JunGeng/Microbiota-D3), a genome-scale metabolic model of an organism or community that the file does not name: 3 reactions and 2 genes.

- 2'-deoxycytidine + H+ + H2O -> ammonium + 2'-deoxyuridine in the system. 2'-deoxycytidine deaminase (EC 3.5.4.5), encoded by WP_004610340.1.
- 2'-deoxyuridine + phosphate <-> 2-deoxy-alpha-D-ribose 1-phosphate + uracil in the system. uracil phosphorylase;2'-deoxyuridine phosphorylase (EC 2.4.2.3, 2.4.2.2), encoded by WP_050752823.1.
- phosphate + thymidine <-> 2-deoxy-alpha-D-ribose 1-phosphate + thymine in the system. thymidine phosphorylase (EC 2.4.2.2, 2.4.2.4), encoded by WP_050752823.1.

Subsystem: pyrimidine deoxyribonucleosides degradation